One subsystem of Rectum.out.p_ctg.gfa.seq.fa.len.circular.fa.121 (ParkinsonLab/ChickenGIT_modeling), a genome-scale metabolic model of an organism or community that the file does not name: 21 reactions and 8 genes.

1. ATP:acetate phosphotransferase, EC 2.7.2.1
   ATP + Acetate <=> ADP + Acetylphosphate  (cytosol)
   Genes: Rectum_out_p_ctg_gfa_seq_fa_len_circular_378828_380015 or Rectum_out_p_ctg_gfa_seq_fa_len_circular_380256_381434

2. acetyl-CoA:phosphate acetyltransferase, EC 2.3.1.8
   Phosphate + Acetyl-CoA <=> CoA + Acetylphosphate  (cytosol)
   Genes: Rectum_out_p_ctg_gfa_seq_fa_len_circular_377806_378795

3. Ethanol:NAD+ oxidoreductase, EC 1.1.1.1
   NAD + Ethanol <=> H+ + NADH + Acetaldehyde  (cytosol)
   Genes: Rectum_out_p_ctg_gfa_seq_fa_len_circular_1647794_1650373

4. acetaldehyde:NAD+ oxidoreductase (CoA-acetylating), EC 1.2.1.10
   NAD + CoA + Acetaldehyde <=> H+ + NADH + Acetyl-CoA  (cytosol)
   Genes: Rectum_out_p_ctg_gfa_seq_fa_len_circular_1647818_1650379

5. Glycerol:NAD+ oxidoreductase, EC 1.1.1.1
   NAD + Glycerol <=> H+ + NADH + D-Glyceraldehyde  (cytosol)
   Genes: Rectum_out_p_ctg_gfa_seq_fa_len_circular_1647794_1650373 or Rectum_out_p_ctg_gfa_seq_fa_len_circular_435827_436600

6. butanal:NAD+ oxidoreductase (CoA-acylating), EC 1.2.1.57
   NAD + CoA + Butanal <=> H+ + NADH + Butyryl-CoA  (cytosol)
   Genes: Rectum_out_p_ctg_gfa_seq_fa_len_circular_1647788_1650367

7. Retinol:NAD+ oxidoreductase, EC 1.1.1.1
   NAD + Retinol <=> H+ + NADH + Retinal  (cytosol)
   Genes: Rectum_out_p_ctg_gfa_seq_fa_len_circular_1647794_1650373

8. Propane-1,3-diol:NAD+ 1-oxidoreductase, EC 1.1.1.1
   H+ + NADH + Propanal <=> NAD + Optal  (cytosol)
   Genes: Rectum_out_p_ctg_gfa_seq_fa_len_circular_1647794_1650373 or Rectum_out_p_ctg_gfa_seq_fa_len_circular_599145_598000

9. Phenylethylalcohol:NAD+ oxidoreductase, EC 1.1.1.1
   NAD + 2-phenylethanol <=> H+ + NADH + alpha-Tolualdehyde  (cytosol)
   Genes: Rectum_out_p_ctg_gfa_seq_fa_len_circular_1647794_1650373

10. 4-Hydroxyphenylethanol:NAD+ oxidoreductase, EC 1.1.1.1
   NAD + Tyrosol <=> H+ + NADH + 4-Hydroxyphenylacetaldehyde  (cytosol)
   Genes: Rectum_out_p_ctg_gfa_seq_fa_len_circular_1647794_1650373

11. rxn03282, EC 1.1.1.1
   NAD + 5beta-Cholestane-3alpha,7alpha,26-triol <=> H+ + NADH + 3alpha,7alpha-Dihydroxy-5beta-cholestan-26-al  (cytosol)
   Genes: Rectum_out_p_ctg_gfa_seq_fa_len_circular_1647794_1650373

12. 3,4-Dihydroxyphenylethyleneglycol:NAD+ oxidoreductase, EC 1.1.1.1
   NAD + 3,4-Dihydroxyphenylethyleneglycol <=> H+ + NADH + 3,4-Dihydroxymandelaldehyde  (cytosol)
   Genes: Rectum_out_p_ctg_gfa_seq_fa_len_circular_1647794_1650373

13. 3-Methylbutanol:NAD(P) oxidoreductase, EC 1.1.1.1
   NAD + Isoamyl alcohol <=> H+ + NADH + 3-Methylbutanal  (cytosol)
   Genes: Rectum_out_p_ctg_gfa_seq_fa_len_circular_1647794_1650373

14. 1-hydroxymethylnaphthalene:NAD+ oxidoreductase, EC 1.1.1.1
   NAD + 1-Naphthalenemethanol <=> H+ + NADH + 1-Naphthaldehyde  (cytosol)
   Genes: Rectum_out_p_ctg_gfa_seq_fa_len_circular_1647794_1650373

15. (2-naphthyl)methanol:NAD+ oxidoreductase, EC 1.1.1.1
   NAD + (2-Naphthyl)methanol <=> H+ + NADH + 2-Naphthaldehyde  (cytosol)
   Genes: Rectum_out_p_ctg_gfa_seq_fa_len_circular_1647794_1650373

16. Trichloroethanol:NAD+ oxidoreductase, EC 1.1.1.1
   H+ + NADH + Chloral hydrate => H2O + NAD + Trichloroethanol  (cytosol)
   Genes: Rectum_out_p_ctg_gfa_seq_fa_len_circular_1647794_1650373

17. alcophosphamide:NAD+ oxidoreductase, EC 1.1.1.1
   H+ + NADH + Aldophosphamide <=> NAD + Alcophosphamide  (cytosol)
   Genes: Rectum_out_p_ctg_gfa_seq_fa_len_circular_1647794_1650373

18. 2-phenyl-1,3-propanediol monocarbamate:NAD+ oxidoreductase, EC 1.1.1.1
   NAD + 2-Phenyl-1,3-propanediol monocarbamate <=> H+ + NADH + 3-Carbamoyl-2-phenylpropionaldehyde  (cytosol)
   Genes: Rectum_out_p_ctg_gfa_seq_fa_len_circular_1647794_1650373

19. 4-hydroxy-5-phenyltetrahydro-1,3-oxazin-2-one:NAD+ oxidoreductase, EC 1.1.1.1
   NAD + 4-Hydroxy-5-phenyltetrahydro-1,3-oxazin-2-one <=> H+ + NADH + 5-Phenyl-1,3-oxazinane-2,4-dione  (cytosol)
   Genes: Rectum_out_p_ctg_gfa_seq_fa_len_circular_1647794_1650373

20. trans-3-Chloro-2-propene-1-ol:NAD+ oxidoreductase, EC 1.1.1.1
   NAD + trans-3-Chloro-2-propene-1-ol <=> H+ + NADH + 3-Chloroallyl aldehyde  (cytosol)
   Genes: Rectum_out_p_ctg_gfa_seq_fa_len_circular_1647794_1650373

21. cis-3-Chloro-2-propene-1-ol:NAD+ oxidoreductase, EC 1.1.1.1
   NAD + cis-3-Chloro-2-propene-1-ol <=> H+ + NADH + cis-3-Chloroallyl aldehyde  (cytosol)
   Genes: Rectum_out_p_ctg_gfa_seq_fa_len_circular_1647794_1650373

Genes: Rectum_out_p_ctg_gfa_seq_fa_len_circular_1647818_1650379, Rectum_out_p_ctg_gfa_seq_fa_len_circular_377806_378795, Rectum_out_p_ctg_gfa_seq_fa_len_circular_378828_380015, Rectum_out_p_ctg_gfa_seq_fa_len_circular_380256_381434, Rectum_out_p_ctg_gfa_seq_fa_len_circular_1647794_1650373, Rectum_out_p_ctg_gfa_seq_fa_len_circular_435827_436600, Rectum_out_p_ctg_gfa_seq_fa_len_circular_1647788_1650367, Rectum_out_p_ctg_gfa_seq_fa_len_circular_599145_598000

Subsystem: ethanolamine utilization